One subsystem of SRR9220223.asm1 (Gibbons-Lab/2021_microbiome_course_data), a genome-scale metabolic model of an organism or community that the file does not name: 9 reactions and 20 genes.
The model file names no subsystems; reactions are grouped by the subsystem or pathway that their identifiers have in BiGG, VMH, KEGG or MetaCyc, so a group may be only a fragment of its pathway.

1. Glutaminase, EC 1.4.1.13, 1.4.7.1, 3.5.1.2, 3.5.1.38, 4.3.3.6, 6.3.4.2, 6.3.5.2, 6.3.5.4, 6.3.5.5
   L-Glutamine + H2O => L-Glutamate + Ammonium  (periplasm)
   Genes: k141_140_75 or k141_29_13
   Rhea 15889, 15890; KEGG R00256; MetaNetX MNXR100030

2. UDP N acetylglucosamine diphosphorylase, EC 2.7.7.23
   N-Acetyl-D-glucosamine 1-phosphate + H+ + UTP <=> Diphosphate + UDP-N-acetyl-D-galactosamine  (cytosol)
   Genes: k141_256_17
   MetaNetX MNXR105047

3. Glutamine synthetase, EC 6.3.1.2
   ATP + L-Glutamate + Ammonium => ADP + L-Glutamine + H+ + Phosphate  (cytosol)
   Genes: k141_274_29 or k141_300_48
   Rhea 16169, 16170; KEGG R00253; MetaNetX MNXR100024

4. Glutaminase, EC 1.4.1.13, 1.4.7.1, 3.5.1.2, 3.5.1.38, 4.3.3.6, 6.3.4.2, 6.3.5.2, 6.3.5.4, 6.3.5.5
   L-Glutamine + H2O => L-Glutamate + Ammonium  (cytosol)
   Genes: k141_127_15 or k141_140_119 or k141_151_51 or k141_151_9 or k141_229_32 or k141_29_13 or k141_325_78 or k141_325_79
   Rhea 15889, 15890; KEGG R00256; MetaNetX MNXR100030

5. Glutamate Decarboxylase, EC 4.1.1.15
   L-Glutamate + H+ => 4-Aminobutanoate + CO2  (cytosol)
   Genes: k141_167_5 or k141_29_32
   Rhea 17785, 17786; KEGG R00261; MetaNetX MNXR95942

6. Glutamate dehydrogenase  NAD, EC 1.4.1.2, 1.4.1.3, 1.4.1.4
   L-Glutamate + H2O + NAD+ <=> 2-Oxoglutarate + H+ + NADH + Ammonium  (cytosol)
   Genes: k141_140_70
   Rhea 15133, 15134; KEGG R00243; MetaNetX MNXR100085

7. Glutamate dehydrogenase (NADP), EC 1.4.1.13, 1.4.1.3, 1.4.1.4
   L-Glutamate + H2O + NADP+ <=> 2-Oxoglutarate + H+ + NADPH + Ammonium  (cytosol)
   Genes: k141_140_70 or (k141_98_10 and k141_98_11)
   Rhea 11612, 11613; KEGG R00248; MetaNetX MNXR100086

8. Glutamate synthase  NADH2, EC 1.4.1.14
   2-Oxoglutarate + L-Glutamine + H+ + NADH => 2 L-Glutamate + NAD+  (cytosol)
   Genes: k141_151_9 or k141_290_60 or k141_98_11 or (k141_98_10 and k141_98_11) or (k141_185_28 and k141_66_52 and k141_98_11)
   Rhea 13753, 13754; KEGG R00093; MetaNetX MNXR100289

9. Glutamate synthase (NADPH), EC 1.4.1.13
   2-Oxoglutarate + L-Glutamine + H+ + NADPH => 2 L-Glutamate + NADP+  (cytosol)
   Genes: k141_151_9 or k141_290_60 or k141_98_10 or k141_98_11 or (k141_98_10 and k141_98_11)
   Rhea 15501, 15502; KEGG R00114; MetaNetX MNXR100291

Genes: k141_274_29, k141_300_48, k141_167_5, k141_29_32, k141_140_70, k141_98_10, k141_98_11, k141_127_15, k141_140_119, k141_151_51, k141_151_9, k141_229_32, k141_29_13, k141_325_78, k141_325_79, k141_140_75, k141_290_60, k141_185_28, k141_66_52, k141_256_17

Subsystem: Glutamate metabolism